A KEGG organism pathway
Organism: Levyella massiliensis HGL1
Genes are placed on KEGG's reference pathway by orthology. The organism may not use every step.
Only part of this genome's gene assignments is listed here.

## Reactions
Phosphoenolpyruvate => Pyruvate. ATP + Pyruvate <=> ADP + Phosphoenolpyruvate (R00200, EC 2.7.1.40). Catalysed by pyruvate kinase: pyk (ACRQSI_05965).

This pathway is Carbon metabolism - Levyella massiliensis HGL1.
KEGG pathway lmas01200
Class: Pathway map
